Glycerophospholipid metabolism in Enterococcus faecalis TX0312 (part 2 of 2)
Subsystem of AGORA2 Enterococcus faecalis TX0312, a genome-scale metabolic model of Enterococcus faecalis TX0312, version 2.01. It holds 176 reactions and 61 genes.

- CTP + H+ + 1,2-diisotetradecanoyl-sn-glycerol 3-phosphate (12-methyl-tridecanoyl, iso-C14) → CDP-1,2-diisotetradecanoylglycerol (12-methyl-tridecanoyl, iso-C14) + Diphosphate in the cytosol. isotetradecanoyl-phosphatidate cytidylyltransferase (EC 2.7.7.41), encoded by WP_002359680.1 or HMPREF9508_RS08130.
- CDP-1,2-diisotetradecanoylglycerol (12-methyl-tridecanoyl, iso-C14) + Glycerol 3-phosphate → CMP + H+ + Phosphatidylglycerophosphate (12-methyltridecanoyl, iso-C14) in the cytosol. isotetradecanoyl-CDPdiacylglycerolsn-glycerol-3-phosphate 3-phosphatidyltransferase (EC 2.7.8.5), encoded by HMPREF9508_RS06975 or WP_002365382.1.
- H2O + Phosphatidylglycerophosphate (12-methyltridecanoyl, iso-C14) → Phosphatidylglycerol (12-methyltridecanoyl, iso-C14) + phosphate in the cytosol. isotetradecanoyl-Phosphatidylglycerophosphate phosphohydrolase (EC 3.1.3.27), encoded by WP_002355457.1.
- Glycerol 3-phosphate + H+ + fa3coa,Iso-C15:0 CoA Isopentadecanoyl-CoA → 1-isopentadecanoyl-sn-glycerol 3-phosphate (13-methyl-tetradecanoyl, iso-C15) + CoA in the cytosol. isopentadecanoyl-glycerol-3-phosphate O-acyltransferase (EC 2.3.1.15), encoded by WP_002360243.1 or (HMPREF9508_RS07160 and HMPREF9508_RS14190).
- 1-isopentadecanoyl-sn-glycerol 3-phosphate (13-methyl-tetradecanoyl, iso-C15) + fa3coa,Iso-C15:0 CoA Isopentadecanoyl-CoA → CoA + H+ + 1,2-diisopentadecanoyl-sn-glycerol 3-phosphate (13-methyl-tetradecanoyl, iso-C15) in the cytosol. isopentadecanoyl-1-acylglycerol-3-phosphate O-acyltransferase (EC 2.3.1.51), encoded by WP_002356461.1 or HMPREF9508_RS07380.
- CTP + H+ + 1,2-diisopentadecanoyl-sn-glycerol 3-phosphate (13-methyl-tetradecanoyl, iso-C15) → CDP-1,2-diisopentadecanoylglycerol (13-methyl-tetradecanoyl, iso-C15) + Diphosphate in the cytosol. isopentadecanoyl-phosphatidate cytidylyltransferase (EC 2.7.7.41), encoded by WP_002359680.1 or HMPREF9508_RS08130.
- CDP-1,2-diisopentadecanoylglycerol (13-methyl-tetradecanoyl, iso-C15) + Glycerol 3-phosphate → CMP + H+ + Phosphatidylglycerophosphate (13-methyltetradecanoyl, iso-C15) in the cytosol. isopentadecanoyl-CDPdiacylglycerolsn-glycerol-3-phosphate 3-phosphatidyltransferase (EC 2.7.8.5), encoded by WP_002365382.1 or HMPREF9508_RS06975.
- H2O + Phosphatidylglycerophosphate (13-methyltetradecanoyl, iso-C15) → Phosphatidylglycerol (13-methyltetradecanoyl, iso-C15) + phosphate in the cytosol. isopentadecanoyl-Phosphatidylglycerophosphate phosphohydrolase (EC 3.1.3.27), encoded by WP_002355457.1.
- Glycerol 3-phosphate + H+ + fa6coa,Iso-C16:0 CoA Isohexadecanoyl-CoA → 1-isohexadecanoyl-sn-glycerol 3-phosphate (14-methyl-pentadecanoyl, iso-C16) + CoA in the cytosol. isohexadecanoyl-glycerol-3-phosphate O-acyltransferase (EC 2.3.1.15), encoded by WP_002360243.1 or (HMPREF9508_RS14190 and HMPREF9508_RS07160).
- 1-isohexadecanoyl-sn-glycerol 3-phosphate (14-methyl-pentadecanoyl, iso-C16) + fa6coa,Iso-C16:0 CoA Isohexadecanoyl-CoA → CoA + H+ + 1,2-diisohexadecanoyl-sn-glycerol 3-phosphate (14-methyl-pentadecanoyl, iso-C16) in the cytosol. isohexadecanoyl-1-acylglycerol-3-phosphate O-acyltransferase (EC 2.3.1.51), encoded by WP_002356461.1 or HMPREF9508_RS07380.
- CTP + H+ + 1,2-diisohexadecanoyl-sn-glycerol 3-phosphate (14-methyl-pentadecanoyl, iso-C16) → CDP-1,2-diisohexadecanoylglycerol (14-methyl-pentadecanoyl, iso-C16) + Diphosphate in the cytosol. isohexadecanoyl-phosphatidate cytidylyltransferase (EC 2.7.7.41), encoded by HMPREF9508_RS08130 or WP_002359680.1.
- CDP-1,2-diisohexadecanoylglycerol (14-methyl-pentadecanoyl, iso-C16) + Glycerol 3-phosphate → CMP + H+ + Phosphatidylglycerophosphate (14-methylpentadecanoyl, iso-C16) in the cytosol. isohexadecanoyl-CDPdiacylglycerolsn-glycerol-3-phosphate 3-phosphatidyltransferase (EC 2.7.8.5), encoded by WP_002365382.1 or HMPREF9508_RS06975.
- H2O + Phosphatidylglycerophosphate (14-methylpentadecanoyl, iso-C16) → Phosphatidylglycerol (14-methylpentadecanoyl, iso-C16) + phosphate in the cytosol. isohexadecanoyl-Phosphatidylglycerophosphate phosphohydrolase (EC 3.1.3.27), encoded by WP_002355457.1.
- Glycerol 3-phosphate + fa11coa, Iso-C17:0 CoA Isoheptadecanoyl-CoA → 1-isoheptadecanoyl-sn-glycerol 3-phosphate (15-methyl-hexadecanoyl, iso-C17) + CoA in the cytosol. isoheptadecanoyl-glycerol-3-phosphate O-acyltransferase (EC 2.3.1.15), encoded by WP_002360243.1 or (HMPREF9508_RS14190 and HMPREF9508_RS07160).
- 1-isoheptadecanoyl-sn-glycerol 3-phosphate (15-methyl-hexadecanoyl, iso-C17) + fa11coa, Iso-C17:0 CoA Isoheptadecanoyl-CoA → CoA + 1,2-diisoheptadecanoyl-sn-glycerol 3-phosphate (15-methyl-hexadecanoyl, iso-C17) in the cytosol. isoheptadecanoyl-1-acylglycerol-3-phosphate O-acyltransferase (EC 2.3.1.51), encoded by WP_002356461.1 or HMPREF9508_RS07380.
- CTP + H+ + 1,2-diisoheptadecanoyl-sn-glycerol 3-phosphate (15-methyl-hexadecanoyl, iso-C17) → CDP-1,2-diisoheptadecanoylglycerol (15-methyl-hexadecanoyl, iso-C17) + Diphosphate in the cytosol. isoheptadecanoyl-phosphatidate cytidylyltransferase (EC 2.7.7.41), encoded by HMPREF9508_RS08130 or WP_002359680.1.
- CDP-1,2-diisoheptadecanoylglycerol (15-methyl-hexadecanoyl, iso-C17) + Glycerol 3-phosphate → CMP + H+ + Phosphatidylglycerophosphate (15-methyl-hexadecanoyl, iso-C17) in the cytosol. isoheptadecanoyl-CDPdiacylglycerolsn-glycerol-3-phosphate 3-phosphatidyltransferase (EC 2.7.8.5), encoded by WP_002365382.1 or HMPREF9508_RS06975.
- H2O + Phosphatidylglycerophosphate (15-methyl-hexadecanoyl, iso-C17) → Phosphatidylglycerol (15-methyl-hexadecanoyl, iso-C17) + phosphate in the cytosol. isoheptadecanoyl-Phosphatidylglycerophosphate phosphohydrolase (EC 3.1.3.27), encoded by WP_002355457.1.
- CDP-1,2-diisoheptadecanoylglycerol (15-methyl-hexadecanoyl, iso-C17) + L-serine → CMP + H+ + Phosphatidylserine (15-methyl-hexadecanoyl, iso-C17) in the cytosol. isoheptadecanoyl-CDPdiacylglycerol-serine O-phosphatidyltransferase (EC 2.7.8.8), no gene assigned.
- H+ + Phosphatidylserine (15-methyl-hexadecanoyl, iso-C17) → CO2 + Phosphatidylethanolamine (15-methyl-hexadecanoyl, iso-C17) in the cytosol. isoheptadecanoyl-phosphatidylserine decarboxylase (EC 4.1.1.65), no gene assigned.
- H2O + 1,2-diisoheptadecanoyl-sn-glycerol 3-phosphate (15-methyl-hexadecanoyl, iso-C17) → 1,2-Diisoheptadecanoyl-sn-glycerol + phosphate in the cytosol. isoheptadecanoyl-phosphatidic acid phosphatase (EC 3.1.3.4), no gene assigned.
- 1,2-Diisoheptadecanoyl-sn-glycerol + ATP → ADP + H+ + 1,2-diisoheptadecanoyl-sn-glycerol 3-phosphate (15-methyl-hexadecanoyl, iso-C17) in the cytosol. isoheptadecanoyl-Diacylglycerol kinase (EC 2.7.1.107), encoded by HMPREF9508_RS08485 or WP_002406745.1 or WP_002356519.1 or WP_002355572.1 or WP_002392579.1.
- CTP + Glycerol 3-phosphate + H+ → CDPglycerol + Diphosphate in the cytosol. glycerol-3-phosphate cytidylyltransferase (EC 2.7.7.39), encoded by WP_002356917.1 or HMPREF9508_RS06905.
- Glycerol 3-phosphate + NAD+ ⇌ Dihydroxyacetone phosphate + H+ + NADH in the cytosol. Glycerol-3-Phosphate Dehydrogenase (NAD) (EC 1.1.1.94), encoded by HMPREF9508_RS14700 or HMPREF9508_RS14700.
- Dihydroxyacetone phosphate + H2O → glycerone + phosphate in the cytosol. Alkaline Phosphatase (EC 3.1.3.1), encoded by WP_002357548.1.
- Glycerol 3-phosphate + NADP+ → Dihydroxyacetone phosphate + H+ + NADPH in the cytosol. glycerol-3-phosphate dehydrogenase (NADP) (EC 1.1.1.94), encoded by HMPREF9508_RS14700 or HMPREF9508_RS14700.
- Glycerol 3-phosphate + O2 → Dihydroxyacetone phosphate + Hydrogen peroxide in the cytosol. glycerol 3 phosphate oxidase (EC 1.1.3.21), encoded by HMPREF9508_RS04685 or WP_002357139.1.
- N-Acyl-L-amino acid + H2O ⇌ R total + H+ + L-2-Amino acid in the cytosol. N-Acyl-L-amino-acid amidohydrolase, encoded by WP_002367472.1.
- Acetyl-CoA + H2O + 2,3,4,5-Tetrahydrodipicolinate ⇌ N Acetyl L 2 amino 6 oxopimelate + CoA in the cytosol. apolipoprotein N acyl transferase (EC 2.3.1.-), encoded by 749505.3.2220.peg.
- CTP + D-Fructose 6-phosphate ⇌ CDP + D-Fructose 1,6-bisphosphate + H+ in the cytosol. CTP:D-fructose-6-phosphate 1-phosphotransferase, encoded by HMPREF9508_RS15045.
- 1,2-Diacyl-sn-glycerol (didodecanoyl, n-C12:0) + ATP → ADP + H+ + 1,2-didodecanoyl-sn-glycerol 3-phosphate in the cytosol. diacylglycerol kinase (n-C12:0) (EC 2.7.1.107), encoded by WP_002355572.1 or WP_002392579.1 or HMPREF9508_RS08485 or WP_002406745.1 or WP_002356519.1.
- 1,2-Diacyl-sn-glycerol (ditetradecanoyl, n-C14:0) + ATP → ADP + H+ + 1,2-ditetradecanoyl-sn-glycerol 3-phosphate in the cytosol. diacylglycerol kinase (n-C14:0) (EC 2.7.1.107), encoded by HMPREF9508_RS08485 or WP_002406745.1 or WP_002356519.1 or WP_002355572.1 or WP_002392579.1.
- 1,2-Diacyl-sn-glycerol (ditetradec-7-enoyl, n-C14:1) + ATP → ADP + H+ + 1,2-ditetradec-7-enoyl-sn-glycerol 3-phosphate in the cytosol. diacylglycerol kinase (n-C14:1) (EC 2.7.1.107), encoded by WP_002356519.1 or HMPREF9508_RS08485 or WP_002406745.1 or WP_002392579.1 or WP_002355572.1.
- 1,2-Diacyl-sn-glycerol (dihexadecanoyl, n-C16:0) + ATP → ADP + H+ + 1,2-dihexadecanoyl-sn-glycerol 3-phosphate in the cytosol. diacylglycerol kinase (n-C16:0) (EC 2.7.1.107), encoded by WP_002392579.1 or WP_002355572.1 or WP_002356519.1 or HMPREF9508_RS08485 or WP_002406745.1.
- 1,2-Diacyl-sn-glycerol (dihexadec-9-enoyl, n-C16:1) + ATP → ADP + H+ + 1,2-dihexadec-9-enoyl-sn-glycerol 3-phosphate in the cytosol. diacylglycerol kinase (n-C16:1) (EC 2.7.1.107), encoded by WP_002356519.1 or WP_002406745.1 or HMPREF9508_RS08485 or WP_002392579.1 or WP_002355572.1.
- 1,2-Diacyl-sn-glycerol (dioctadec-11-enoyl, n-C18:1) + ATP → ADP + H+ + 1,2-dioctadec-11-enoyl-sn-glycerol 3-phosphate in the cytosol. diacylglycerol kinase (n-C18:1) (EC 2.7.1.107), encoded by HMPREF9508_RS08485 or WP_002406745.1 or WP_002356519.1 or WP_002355572.1 or WP_002392579.1.
- (2-Aminoethyl)phosphonate + CTP + H+ → CMP-2-aminoethylphosphonate + Diphosphate in the cytosol. Ethanolamine-Phosphate Cytidylyltransferase (EC 2.7.7.14), encoded by HMPREF9508_RS09020.
- sn-Glycero-3-phosphocholine + H2O → Choline + Glycerol 3-phosphate + H+ in the cytosol. Glycerophosphodiester Phosphodiesterase (Glycerophosphocholine) (EC 3.1.4.2, 3.1.4.46), encoded by HMPREF9508_RS05025 or WP_002385849.1 or HMPREF9508_RS04270 or HMPREF9508_RS04580 or WP_002356924.1 or HMPREF9508_RS03300 or HMPREF9508_RS06875 or WP_002406678.1.
- Choline + NADP+ ⇌ betaine aldehyde + H+ + NADPH in the cytosol. Choline dehydrogenase (NADP), encoded by WP_002354901.1 or HMPREF9508_RS15585 or HMPREF9508_RS14160 or WP_002406860.1.
- ATP + Choline → ADP + choline phosphate(1-) + H+ in the cytosol. Choline Kinase (EC 2.7.1.32), encoded by WP_002355780.1 or HMPREF9508_RS15605.
- 1,2-Dianteisopentadecanoyl-sn-glycerol + ATP → ADP + H+ + 1,2-dianteisopentadecanoyl-sn-glycerol 3-phosphate (12-methyl-tetradecanoyl, anteiso-C15) in the cytosol. anteisopentadecanoyl-Diacylglycerol kinase (EC 2.7.1.107), encoded by WP_002392579.1 or WP_002355572.1 or WP_002356519.1 or WP_002406745.1 or HMPREF9508_RS08485.
- 1,2-Diisohexadecanoyl-sn-glycerol + ATP → ADP + H+ + 1,2-diisohexadecanoyl-sn-glycerol 3-phosphate (14-methyl-pentadecanoyl, iso-C16) in the cytosol. isohexadecanoyl-Diacylglycerol kinase (EC 2.7.1.107), encoded by WP_002392579.1 or WP_002355572.1 or WP_002356519.1 or WP_002406745.1 or HMPREF9508_RS08485.
- 1,2-Diisopentadecanoyl-sn-glycerol + ATP → ADP + H+ + 1,2-diisopentadecanoyl-sn-glycerol 3-phosphate (13-methyl-tetradecanoyl, iso-C15) in the cytosol. isopentadecanoyl-Diacylglycerol kinase (EC 2.7.1.107), encoded by WP_002406745.1 or HMPREF9508_RS08485 or WP_002356519.1 or WP_002355572.1 or WP_002392579.1.
- 1,2-Diisotetradecanoyl-sn-glycerol + ATP → ADP + H+ + 1,2-diisotetradecanoyl-sn-glycerol 3-phosphate (12-methyl-tridecanoyl, iso-C14) in the cytosol. isotetradecanoyl-Diacylglycerol kinase (EC 2.7.1.107), encoded by WP_002355572.1 or WP_002392579.1 or HMPREF9508_RS08485 or WP_002406745.1 or WP_002356519.1.
- 2-Acyl-Sn-Glycero-3-Phosphocholine ⇌ lysophosphatidylcholine in the cytosol. Lysolecithin 2,3-acylmutase, encoded by HMPREF9508_RS08425 or HMPREF9508_RS06830 or HMPREF9508_RS05355 or WP_002356936.1.
- 1-Acyl-sn-glycero-3-phosphoethanolamine (n-C12:0) + H2O → laurate + sn-Glycero-3-phosphoethanolamine + H+ in the cytosol. Lysophospholipase L1 (2-acylglycerophosphoethanolamine, n-C12:0) (EC 3.1.1.5), encoded by HMPREF9508_RS05715 or HMPREF9508_RS11255 or WP_002355392.1.
- sn-Glycero-3-phosphoethanolamine + H2O → Ethanolamine + Glycerol 3-phosphate + H+ in the cytosol. Glycerophosphodiester phosphodiesterase (Glycerophosphoethanolamine) (EC 3.1.4.46), encoded by HMPREF9508_RS04580 or HMPREF9508_RS03300 or WP_002356924.1 or WP_002406678.1 or HMPREF9508_RS06875 or HMPREF9508_RS05025 or WP_002385849.1 or HMPREF9508_RS04270.
- 1-Acyl-sn-glycero-3-phosphoethanolamine (n-C14:0) + H2O → sn-Glycero-3-phosphoethanolamine + H+ + tetradecanoate (n-C14:0) in the cytosol. Lysophospholipase L1 (2-acylglycerophosphoethanolamine, n-C14:0) (EC 3.1.1.5), encoded by HMPREF9508_RS05715 or WP_002355392.1 or HMPREF9508_RS11255.
- 1-Acyl-sn-glycero-3-phosphoethanolamine (n-C14:1) + H2O → sn-Glycero-3-phosphoethanolamine + H+ + tetradecenoate (n-C14:1) in the cytosol. Lysophospholipase L1 (2-acylglycerophosphoethanolamine, n-C14:1) (EC 3.1.1.5), encoded by HMPREF9508_RS05715 or HMPREF9508_RS11255 or WP_002355392.1.
- 1-Acyl-sn-glycero-3-phosphoethanolamine (n-C16:0) + H2O → sn-Glycero-3-phosphoethanolamine + H+ + Hexadecanoate (n-C16:0) in the cytosol. Lysophospholipase L1 (2-acylglycerophosphoethanolamine, n-C16:0) (EC 3.1.1.5), encoded by HMPREF9508_RS05715 or HMPREF9508_RS11255 or WP_002355392.1.
- 1-Acyl-sn-glycero-3-phosphoethanolamine (n-C16:1) + H2O → sn-Glycero-3-phosphoethanolamine + H+ + Hexadecenoate (n-C16:1) in the cytosol. Lysophospholipase L1 (2-acylglycerophosphoethanolamine, n-C16:1) (EC 3.1.1.5), encoded by HMPREF9508_RS05715 or HMPREF9508_RS11255 or WP_002355392.1.
- 1-Acyl-sn-glycero-3-phosphoethanolamine (n-C18:0) + H2O → sn-Glycero-3-phosphoethanolamine + H+ + octadecanoate (n-C18:0) in the cytosol. Lysophospholipase L1 (2-acylglycerophosphoethanolamine, n-C18:0) (EC 3.1.1.5), encoded by WP_002355392.1 or HMPREF9508_RS11255 or HMPREF9508_RS05715.
- 1-Acyl-sn-glycero-3-phosphoethanolamine (n-C18:1) + H2O → sn-Glycero-3-phosphoethanolamine + H+ + octadecenoate (n-C18:1) in the cytosol. Lysophospholipase L1 (2-acylglycerophosphoethanolamine, n-C18:1) (EC 3.1.1.5), encoded by HMPREF9508_RS05715 or HMPREF9508_RS11255 or WP_002355392.1.
- 1-Acyl-sn-glycero-3-phosphoglycerol (n-C12:0) + H2O → laurate + Glycerophosphoglycerol + H+ in the cytosol. Lysophospholipase L1 (2-acylglycerophosphoglycerol, n-C12:0) (EC 3.1.1.5), encoded by HMPREF9508_RS05715 or HMPREF9508_RS11255 or WP_002355392.1.
- Glycerophosphoglycerol + H2O → Glycerol 3-phosphate + Glycerol + H+ in the cytosol. Glycerophosphodiester phosphodiesterase (Glycerophosphoglycerol) (EC 3.1.4.46), encoded by WP_002406678.1 or HMPREF9508_RS06875 or HMPREF9508_RS04580 or HMPREF9508_RS03300 or WP_002356924.1 or HMPREF9508_RS04270 or HMPREF9508_RS05025 or WP_002385849.1.
- 1-Acyl-sn-glycero-3-phosphoglycerol (n-C14:0) + H2O → Glycerophosphoglycerol + H+ + tetradecanoate (n-C14:0) in the cytosol. Lysophospholipase L1 (2-acylglycerophosphoglycerol, n-C14:0) (EC 3.1.1.5), encoded by HMPREF9508_RS11255 or WP_002355392.1 or HMPREF9508_RS05715.
- 1-Acyl-sn-glycero-3-phosphoglycerol (n-C14:1) + H2O → Glycerophosphoglycerol + H+ + tetradecenoate (n-C14:1) in the cytosol. Lysophospholipase L1 (2-acylglycerophosphoglycerol, n-C14:1) (EC 3.1.1.5), encoded by WP_002355392.1 or HMPREF9508_RS11255 or HMPREF9508_RS05715.
- 1-Acyl-sn-glycero-3-phosphoglycerol (n-C16:0) + H2O → Glycerophosphoglycerol + H+ + Hexadecanoate (n-C16:0) in the cytosol. Lysophospholipase L1 (2-acylglycerophosphoglycerol, n-C16:0) (EC 3.1.1.5), encoded by HMPREF9508_RS11255 or WP_002355392.1 or HMPREF9508_RS05715.
- 1-Acyl-sn-glycero-3-phosphoglycerol (n-C16:1) + H2O → Glycerophosphoglycerol + H+ + Hexadecenoate (n-C16:1) in the cytosol. Lysophospholipase L1 (2-acylglycerophosphoglycerol, n-C16:1) (EC 3.1.1.5), encoded by HMPREF9508_RS05715 or WP_002355392.1 or HMPREF9508_RS11255.
- 1-Acyl-sn-glycero-3-phosphoglycerol (n-C18:0) + H2O → Glycerophosphoglycerol + H+ + octadecanoate (n-C18:0) in the cytosol. Lysophospholipase L1 (2-acylglycerophosphoglycerol, n-C18:0) (EC 3.1.1.5), encoded by HMPREF9508_RS11255 or WP_002355392.1 or HMPREF9508_RS05715.
- 1-Acyl-sn-glycero-3-phosphoglycerol (n-C18:1) + H2O → Glycerophosphoglycerol + H+ + octadecenoate (n-C18:1) in the cytosol. Lysophospholipase L1 (2-acylglycerophosphoglycerol, n-C18:1) (EC 3.1.1.5), encoded by HMPREF9508_RS11255 or WP_002355392.1 or HMPREF9508_RS05715.
- 2-dodecanoyl-sn-glycerol 3-phosphate + H2O → laurate + Glycerol 3-phosphate + 2 H+ in the cytosol. Lysophospholipase L2 (2-acylglycerophosphotidate, n-C12:0) (EC 3.1.1.5), encoded by HMPREF9508_RS11255 or WP_002355392.1 or HMPREF9508_RS05715.
- 2-tetradecanoyl-sn-glycerol 3-phosphate + H2O → Glycerol 3-phosphate + 2 H+ + tetradecanoate (n-C14:0) in the cytosol. Lysophospholipase L2 (2-acylglycerophosphotidate, n-C14:0) (EC 3.1.1.5), encoded by HMPREF9508_RS11255 or WP_002355392.1 or HMPREF9508_RS05715.
- 2-tetradec-7-enoyl-sn-glycerol 3-phosphate + H2O → Glycerol 3-phosphate + 2 H+ + tetradecenoate (n-C14:1) in the cytosol. Lysophospholipase L2 (2-acylglycerophosphotidate, n-C14:1) (EC 3.1.1.5), encoded by HMPREF9508_RS11255 or WP_002355392.1 or HMPREF9508_RS05715.
- 2-hexadecanoyl-sn-glycerol 3-phosphate + H2O → Glycerol 3-phosphate + 2 H+ + Hexadecanoate (n-C16:0) in the cytosol. Lysophospholipase L2 (2-acylglycerophosphotidate, n-C16:0) (EC 3.1.1.5), encoded by WP_002355392.1 or HMPREF9508_RS11255 or HMPREF9508_RS05715.
- 2-hexadec-9-enoyl-sn-glycerol 3-phosphate + H2O → Glycerol 3-phosphate + 2 H+ + Hexadecenoate (n-C16:1) in the cytosol. Lysophospholipase L2 (2-acylglycerophosphotidate, n-C16:1) (EC 3.1.1.5), encoded by WP_002355392.1 or HMPREF9508_RS11255 or HMPREF9508_RS05715.
- 2-octadecanoyl-sn-glycerol 3-phosphate + H2O → Glycerol 3-phosphate + 2 H+ + octadecanoate (n-C18:0) in the cytosol. Lysophospholipase L2 (2-acylglycerophosphotidate, n-C18:0) (EC 3.1.1.5), encoded by WP_002355392.1 or HMPREF9508_RS11255 or HMPREF9508_RS05715.
- 2-octadec-11-enoyl-sn-glycerol 3-phosphate + H2O → Glycerol 3-phosphate + 2 H+ + octadecenoate (n-C18:1) in the cytosol. Lysophospholipase L2 (2-acylglycerophosphotidate, n-C18:1) (EC 3.1.1.5), encoded by WP_002355392.1 or HMPREF9508_RS11255 or HMPREF9508_RS05715.
- 2-Acyl-sn-glycero-3-phosphoethanolamine (n-C12:0) + H2O → laurate + sn-Glycero-3-phosphoethanolamine + H+ in the cytosol. Lysophospholipase L2 (2-acylglycerophosphoethanolamine, n-C12:0) (EC 3.1.1.5), encoded by HMPREF9508_RS05715 or WP_002355392.1 or HMPREF9508_RS11255.
- 2-Acyl-sn-glycero-3-phosphoethanolamine (n-C14:0) + H2O → sn-Glycero-3-phosphoethanolamine + H+ + tetradecanoate (n-C14:0) in the cytosol. Lysophospholipase L2 (2-acylglycerophosphoethanolamine, n-C14:0) (EC 3.1.1.5), encoded by WP_002355392.1 or HMPREF9508_RS11255 or HMPREF9508_RS05715.
- 2-Acyl-sn-glycero-3-phosphoethanolamine (n-C14:1) + H2O → sn-Glycero-3-phosphoethanolamine + H+ + tetradecenoate (n-C14:1) in the cytosol. Lysophospholipase L2 (2-acylglycerophosphoethanolamine, n-C14:1) (EC 3.1.1.5), encoded by HMPREF9508_RS05715 or HMPREF9508_RS11255 or WP_002355392.1.
- 2-Acyl-sn-glycero-3-phosphoethanolamine (n-C16:0) + H2O → sn-Glycero-3-phosphoethanolamine + H+ + Hexadecanoate (n-C16:0) in the cytosol. Lysophospholipase L2 (2-acylglycerophosphoethanolamine, n-C16:0) (EC 3.1.1.5), encoded by WP_002355392.1 or HMPREF9508_RS11255 or HMPREF9508_RS05715.
- 2-Acyl-sn-glycero-3-phosphoethanolamine (n-C16:1) + H2O → sn-Glycero-3-phosphoethanolamine + H+ + Hexadecenoate (n-C16:1) in the cytosol. Lysophospholipase L2 (2-acylglycerophosphoethanolamine, n-C16:1) (EC 3.1.1.5), encoded by HMPREF9508_RS11255 or WP_002355392.1 or HMPREF9508_RS05715.
- 2-Acyl-sn-glycero-3-phosphoethanolamine (n-C18:0) + H2O → sn-Glycero-3-phosphoethanolamine + H+ + octadecanoate (n-C18:0) in the cytosol. Lysophospholipase L2 (2-acylglycerophosphoethanolamine, n-C18:0) (EC 3.1.1.5), encoded by HMPREF9508_RS05715 or WP_002355392.1 or HMPREF9508_RS11255.
- 2-Acyl-sn-glycero-3-phosphoethanolamine (n-C18:1) + H2O → sn-Glycero-3-phosphoethanolamine + H+ + octadecenoate (n-C18:1) in the cytosol. Lysophospholipase L2 (2-acylglycerophosphoethanolamine, n-C18:1) (EC 3.1.1.5), encoded by HMPREF9508_RS05715 or WP_002355392.1 or HMPREF9508_RS11255.
- 2-Acyl-sn-glycero-3-phosphoglycerol (n-C12:0) + H2O → laurate + Glycerophosphoglycerol + H+ in the cytosol. Lysophospholipase L2 (2-acylglycerophosphoglycerol, n-C12:0) (EC 3.1.1.5), encoded by HMPREF9508_RS05715 or HMPREF9508_RS11255 or WP_002355392.1.
- 2-Acyl-sn-glycero-3-phosphoglycerol (n-C14:0) + H2O → Glycerophosphoglycerol + H+ + tetradecanoate (n-C14:0) in the cytosol. Lysophospholipase L2 (2-acylglycerophosphoglycerol, n-C14:0) (EC 3.1.1.5), encoded by WP_002355392.1 or HMPREF9508_RS11255 or HMPREF9508_RS05715.
- 2-Acyl-sn-glycero-3-phosphoglycerol (n-C14:1) + H2O → Glycerophosphoglycerol + H+ + tetradecenoate (n-C14:1) in the cytosol. Lysophospholipase L2 (2-acylglycerophosphoglycerol, n-C14:1) (EC 3.1.1.5), encoded by HMPREF9508_RS05715 or WP_002355392.1 or HMPREF9508_RS11255.
- 2-Acyl-sn-glycero-3-phosphoglycerol (n-C16:0) + H2O → Glycerophosphoglycerol + H+ + Hexadecanoate (n-C16:0) in the cytosol. Lysophospholipase L2 (2-acylglycerophosphoglycerol, n-C16:0) (EC 3.1.1.5), encoded by HMPREF9508_RS05715 or HMPREF9508_RS11255 or WP_002355392.1.
- 2-Acyl-sn-glycero-3-phosphoglycerol (n-C16:1) + H2O → Glycerophosphoglycerol + H+ + Hexadecenoate (n-C16:1) in the cytosol. Lysophospholipase L2 (2-acylglycerophosphoglycerol, n-C16:1) (EC 3.1.1.5), encoded by HMPREF9508_RS11255 or WP_002355392.1 or HMPREF9508_RS05715.
- 2-Acyl-sn-glycero-3-phosphoglycerol (n-C18:0) + H2O → Glycerophosphoglycerol + H+ + octadecanoate (n-C18:0) in the cytosol. Lysophospholipase L2 (2-acylglycerophosphoglycerol, n-C18:0) (EC 3.1.1.5), encoded by WP_002355392.1 or HMPREF9508_RS11255 or HMPREF9508_RS05715.
- 2-Acyl-sn-glycero-3-phosphoglycerol (n-C18:1) + H2O → Glycerophosphoglycerol + H+ + octadecenoate (n-C18:1) in the cytosol. Lysophospholipase L2 (2-acylglycerophosphoglycerol, n-C18:1) (EC 3.1.1.5), encoded by HMPREF9508_RS05715 or HMPREF9508_RS11255 or WP_002355392.1.
- CTP + O-phosphonatoethanaminium(1-) + H+ → CDP-ethanolamine(1-) + Diphosphate in the cytosol. Phosphoethanolamine Cytidyltransferase (EC 2.7.7.14), encoded by HMPREF9508_RS09020.
- 1-alkyl 2-acylglycerol + CDP-ethanolamine(1-) + H+ → 1-alkyl 2-acylglycerol 3-phosphoethanolamine + CMP + H2O in the cytosol. Alkyl Acylglycerol Phosphoethanolamine Transferase, encoded by WP_002355894.1 or HMPREF9508_RS16060.
- CDP-ethanolamine(1-) + N-acylsphingosine → CMP + H+ + Ceramide phosphoethanolamine in the cytosol. CDP-ethanolamine:N-acylsphingosine ethanolaminephosphotransferase, encoded by WP_002356916.1 or WP_002385799.1.